A KEGG organism pathway
Organism: Arcticibacterium luteifluviistationis (Prokaryotes > Bacteria > Bacteroidota > Arcticibacterium) (part 2 of 7)
Genes are placed on KEGG's reference pathway by orthology. The organism may not use every step.

Reaction sequence 8:
7) 1-Hydroxy-2-methyl-2-butenyl 4-diphosphate <=> Isopentenyl diphosphate. 1-Hydroxy-2-methyl-2-butenyl 4-diphosphate + 2 Reduced ferredoxin + 2 H+ <=> Isopentenyl diphosphate + 2 Oxidized ferredoxin + H2O (R05884, EC 1.17.7.4). Catalysed by 4-hydroxy-3-methylbut-2-en-1-yl diphosphate reductase: DJ013_06055.
8) Isopentenyl diphosphate <=> Dimethylallyl diphosphate (R01123, EC 5.3.3.2). Catalysed by isopentenyl-diphosphate Delta-isomerase: DJ013_18165.

Reaction sequence 9:
1) ADP <=> dADP. dADP + Thioredoxin disulfide + H2O <=> Thioredoxin + ADP (R02017, EC 1.17.4.1). Catalysed by ribonucleoside-diphosphate reductase alpha chain: DJ013_15245; ribonucleoside-diphosphate reductase beta chain: DJ013_15240.
2) dADP <=> dATP. ATP + dADP <=> ADP + dATP (R01137, EC 2.7.4.6). Catalysed by nucleoside-diphosphate kinase: DJ013_17240.
3) New starting compound: GDP <=> dGDP. dGDP + Thioredoxin disulfide + H2O <=> GDP + Thioredoxin (R02019, EC 1.17.4.1). Catalysed by ribonucleoside-diphosphate reductase alpha chain: DJ013_15245; ribonucleoside-diphosphate reductase beta chain: DJ013_15240.
4) dGDP <=> dGTP. ATP + dGDP <=> ADP + dGTP (R01857, EC 2.7.4.6). Catalysed by nucleoside-diphosphate kinase: DJ013_17240.
5) New starting compound: CDP <=> dCDP. dCDP + Thioredoxin disulfide + H2O <=> Thioredoxin + CDP (R02024, EC 1.17.4.1). Catalysed by ribonucleoside-diphosphate reductase alpha chain: DJ013_15245; ribonucleoside-diphosphate reductase beta chain: DJ013_15240.
6) dCDP <=> dCTP. ATP + dCDP <=> ADP + dCTP (R02326, EC 2.7.4.6). Catalysed by nucleoside-diphosphate kinase: DJ013_17240.
7) New starting compound: UDP <=> dUDP. dUDP + Thioredoxin disulfide + H2O <=> Thioredoxin + UDP (R02018, EC 1.17.4.1). Catalysed by ribonucleoside-diphosphate reductase alpha chain: DJ013_15245; ribonucleoside-diphosphate reductase beta chain: DJ013_15240.
8) dUDP <=> dUTP. ATP + dUDP <=> ADP + dUTP (R02331, EC 2.7.4.6). Catalysed by nucleoside-diphosphate kinase: DJ013_17240.

Reaction sequence 10:
1) Oxaloacetate + Acetyl-CoA <=> Citrate. Citrate + CoA <=> Acetyl-CoA + H2O + Oxaloacetate (R00351, EC 2.3.3.1, 2.3.3.5). Catalysed by citrate synthase: gltA (DJ013_12370); 2-methylcitrate synthase: DJ013_17550.
2) Citrate <=> Isocitrate. Citrate <=> cis-Aconitate + H2O (R01325, EC 4.2.1.3). Catalysed by aconitate hydratase: DJ013_12125. Then: Isocitrate <=> cis-Aconitate + H2O (R01900, EC 4.2.1.3). Catalysed by aconitate hydratase: DJ013_12125. Alternatively: Citrate <=> Isocitrate (R01324, EC 4.2.1.3). Catalysed by aconitate hydratase: DJ013_12125.
3) Isocitrate <=> 2-Oxoglutarate. Isocitrate + NADP+ <=> Oxalosuccinate + NADPH + H+ (R01899, EC 1.1.1.42). Catalysed by isocitrate dehydrogenase: DJ013_16370. Then: Oxalosuccinate <=> 2-Oxoglutarate + CO2 (R00268, EC 1.1.1.42). Catalysed by isocitrate dehydrogenase: DJ013_16370. Alternatively: Isocitrate + NADP+ <=> 2-Oxoglutarate + CO2 + NADPH + H+ (R00267, EC 1.1.1.42). Catalysed by isocitrate dehydrogenase: DJ013_16370.

Reaction sequence 11 (genes listed for only part of it):
1) Oxaloacetate + Propanoyl-CoA <=> 2-Methylcitrate. 2-Methylcitrate + CoA <=> Propanoyl-CoA + Oxaloacetate + H2O (R00931, EC 2.3.3.5). Catalysed by 2-methylcitrate synthase: DJ013_17550.
2) 2-Methylcitrate <=> 2-Methyl-trans-aconitate. Reaction R11263. No gene is listed for this step.
3) 2-Methyl-trans-aconitate <=> (Z)-But-2-ene-1,2,3-tricarboxylate. Reaction R11264. No gene is listed for this step.
Alternative to steps 2-3: 2-Methylcitrate <=> (Z)-But-2-ene-1,2,3-tricarboxylate. 2-Methylcitrate <=> (Z)-But-2-ene-1,2,3-tricarboxylate + H2O (R04424, EC 4.2.1.79). Catalysed by 2-methylcitrate dehydratase: DJ013_17540.
4) (Z)-But-2-ene-1,2,3-tricarboxylate <=> (2S,3R)-3-Hydroxybutane-1,2,3-tricarboxylate. Reaction R04425. No gene is listed for this step.
5) (2S,3R)-3-Hydroxybutane-1,2,3-tricarboxylate <=> Succinate. (2S,3R)-3-Hydroxybutane-1,2,3-tricarboxylate <=> Pyruvate + Succinate (R00409, EC 4.1.3.30). Catalysed by methylisocitrate lyase: prpB (DJ013_17545).
6) Succinate <=> Fumarate. Quinone + Succinate <=> Hydroquinone + Fumarate (R02164, EC 1.3.5.1). Catalysed by succinate dehydrogenase flavoprotein subunit: DJ013_15490; succinate dehydrogenase iron-sulfur subunit: DJ013_15495.
7) Fumarate <=> (S)-Malate. (S)-Malate <=> Fumarate + H2O (R01082, EC 4.2.1.2). Catalysed by fumarate hydratase, class II: fumC (DJ013_09625).
8) (S)-Malate <=> Oxaloacetate. (S)-Malate + NAD+ <=> Oxaloacetate + NADH + H+ (R00342, EC 1.1.1.37). Catalysed by malate dehydrogenase: mdh (DJ013_21845). Alternatively: (S)-Malate + Quinone <=> Oxaloacetate + Hydroquinone (R00361, EC 1.1.5.4). Catalysed by malate dehydrogenase (quinone): mqo (DJ013_19820).

Reaction sequence 12:
1) Chorismate <=> Anthranilate. Chorismate + Ammonia <=> Anthranilate + Pyruvate + H2O (R00985, EC 4.1.3.27). Catalysed by anthranilate synthase component I: DJ013_15890; anthranilate synthase component II: DJ013_15875. Alternatively: Chorismate + L-Glutamine <=> Anthranilate + Pyruvate + L-Glutamate (R00986, EC 4.1.3.27). Catalysed by anthranilate synthase component I: DJ013_15890; anthranilate synthase component II: DJ013_15875.
2) Anthranilate <=> N-(5-Phospho-D-ribosyl)anthranilate. N-(5-Phospho-D-ribosyl)anthranilate + Diphosphate <=> Anthranilate + 5-Phospho-alpha-D-ribose 1-diphosphate (R01073, EC 2.4.2.18). Catalysed by anthranilate phosphoribosyltransferase: trpD (DJ013_15865).
3) N-(5-Phospho-D-ribosyl)anthranilate <=> 1-(2-Carboxyphenylamino)-1-deoxy-D-ribulose 5-phosphate (R03509, EC 5.3.1.24). Catalysed by phosphoribosylanthranilate isomerase: DJ013_19430.
4) 1-(2-Carboxyphenylamino)-1-deoxy-D-ribulose 5-phosphate <=> Indoleglycerol phosphate. 1-(2-Carboxyphenylamino)-1-deoxy-D-ribulose 5-phosphate <=> Indoleglycerol phosphate + CO2 + H2O (R03508, EC 4.1.1.48). Catalysed by indole-3-glycerol phosphate synthase: DJ013_19435.
5) Indoleglycerol phosphate <=> L-Tryptophan. L-Serine + Indoleglycerol phosphate <=> L-Tryptophan + D-Glyceraldehyde 3-phosphate + H2O (R02722, EC 4.2.1.20). Catalysed by tryptophan synthase alpha chain: DJ013_19415; tryptophan synthase beta chain: trpB (DJ013_04685), trpB (DJ013_19425).

Reaction sequence 13:
1) 2-Oxoglutarate + Enzyme N6-(lipoyl)lysine => [Dihydrolipoyllysine-residue succinyltransferase] S-succinyldihydrolipoyllysine. 2-Oxoglutarate + Thiamin diphosphate <=> 3-Carboxy-1-hydroxypropyl-ThPP + CO2 (R00621, EC 1.2.4.2). Catalysed by 2-oxoglutarate dehydrogenase E1 component: DJ013_08170. Then: 3-Carboxy-1-hydroxypropyl-ThPP + Enzyme N6-(lipoyl)lysine <=> [Dihydrolipoyllysine-residue succinyltransferase] S-succinyldihydrolipoyllysine + Thiamin diphosphate (R03316, EC 1.2.4.2). Catalysed by 2-oxoglutarate dehydrogenase E1 component: DJ013_08170. Alternatively: 2-Oxoglutarate + Enzyme N6-(lipoyl)lysine <=> [Dihydrolipoyllysine-residue succinyltransferase] S-succinyldihydrolipoyllysine + CO2 (R01700, EC 1.2.4.2). Catalysed by 2-oxoglutarate dehydrogenase E1 component: DJ013_08170.
2) [Dihydrolipoyllysine-residue succinyltransferase] S-succinyldihydrolipoyllysine => Succinyl-CoA + Enzyme N6-(dihydrolipoyl)lysine. Succinyl-CoA + Enzyme N6-(dihydrolipoyl)lysine <=> CoA + [Dihydrolipoyllysine-residue succinyltransferase] S-succinyldihydrolipoyllysine (R02570, EC 2.3.1.61). Catalysed by 2-oxoglutarate dehydrogenase E2 component (dihydrolipoamide succinyltransferase): DJ013_03180, DJ013_08165.
3) Enzyme N6-(dihydrolipoyl)lysine <=> Enzyme N6-(lipoyl)lysine. Enzyme N6-(dihydrolipoyl)lysine + NAD+ <=> Enzyme N6-(lipoyl)lysine + NADH + H+ (R07618, EC 1.8.1.4). Catalysed by dihydrolipoyl dehydrogenase: lpdA (DJ013_08160), lpdA (DJ013_16530).
4) Succinyl-CoA <=> Succinate. ATP + Succinate + CoA <=> ADP + Orthophosphate + Succinyl-CoA (R00405, EC 6.2.1.5). Catalysed by succinyl-CoA synthetase alpha subunit: DJ013_12895; succinyl-CoA synthetase beta subunit: DJ013_09690.
5) Succinate <=> Fumarate. Reaction R02164 (DJ013_15490, DJ013_15495), as in step 6 of reaction sequence 11.
6) Fumarate <=> (S)-Malate. Reaction R01082 (fumC), as in step 7 of reaction sequence 11.
7) (S)-Malate <=> Oxaloacetate. Reaction R00342 (mdh), as in step 8 of reaction sequence 11. Alternatively: Reaction R00361 (mqo), as in step 8 of reaction sequence 11.

Reaction sequence 14:
1) L-Aspartate <=> 4-Phospho-L-aspartate. ATP + L-Aspartate <=> ADP + 4-Phospho-L-aspartate (R00480, EC 2.7.2.4). Catalysed by aspartate kinase: DJ013_16725; bifunctional aspartokinase / homoserine dehydrogenase 1: DJ013_08560.
2) 4-Phospho-L-aspartate <=> L-Aspartate 4-semialdehyde. L-Aspartate 4-semialdehyde + Orthophosphate + NADP+ <=> 4-Phospho-L-aspartate + NADPH + H+ (R02291, EC 1.2.1.11). Catalysed by aspartate-semialdehyde dehydrogenase: DJ013_16750.
3) L-Aspartate 4-semialdehyde <=> L-Homoserine. L-Homoserine + NAD+ <=> L-Aspartate 4-semialdehyde + NADH + H+ (R01773, EC 1.1.1.3). Catalysed by bifunctional aspartokinase / homoserine dehydrogenase 1: DJ013_08560. Alternatively: L-Homoserine + NADP+ <=> L-Aspartate 4-semialdehyde + NADPH + H+ (R01775, EC 1.1.1.3). Catalysed by bifunctional aspartokinase / homoserine dehydrogenase 1: DJ013_08560.
4) L-Homoserine <=> O-Phospho-L-homoserine. ATP + L-Homoserine <=> ADP + O-Phospho-L-homoserine (R01771, EC 2.7.1.39). Catalysed by homoserine kinase: DJ013_08565.
5) O-Phospho-L-homoserine <=> L-Threonine. O-Phospho-L-homoserine + H2O <=> L-Threonine + Orthophosphate (R01466, EC 4.2.3.1). Catalysed by threonine synthase: DJ013_10690.

Reaction sequence 15 (genes listed for only part of it):
1) Geranylgeranyl diphosphate <=> Prephytoene diphosphate. 2 Geranylgeranyl diphosphate <=> Diphosphate + Prephytoene diphosphate (R02065, EC 2.5.1.32). Catalysed by 15-cis-phytoene synthase: DJ013_12910.
2) Prephytoene diphosphate <=> 15-cis-Phytoene. Prephytoene diphosphate <=> Diphosphate + 15-cis-Phytoene (R04218, EC 2.5.1.32). Catalysed by 15-cis-phytoene synthase: DJ013_12910.
3) 15-cis-Phytoene <=> 15,9'-dicis-Phytofluene. Reaction R09653. No gene is listed for this step.
4) 15,9'-dicis-Phytofluene <=> 9,15,9'-tricis-zeta-Carotene. Reaction R09654. No gene is listed for this step.
5) 9,15,9'-tricis-zeta-Carotene <=> 9,9'-dicis-zeta-Carotene. Reaction R09655. No gene is listed for this step.
6) 9,9'-dicis-zeta-Carotene <=> 7,9,9'-tricis-Neurosporene. Reaction R09656. No gene is listed for this step.
7) 7,9,9'-tricis-Neurosporene <=> 7,9,7',9'-tetracis-Lycopene. Reaction R09658. No gene is listed for this step.
8) 7,9,7',9'-tetracis-Lycopene <=> Lycopene. Reaction R07512. No gene is listed for this step.
9) From the product of step 2: 15-cis-Phytoene <=> all-trans-Phytofluene. 15-cis-Phytoene + Acceptor <=> all-trans-Phytofluene + Reduced acceptor (R09692, EC 1.3.99.28, 1.3.99.29, 1.3.99.31). Catalysed by phytoene desaturase: DJ013_12905.
10) all-trans-Phytofluene <=> all-trans-zeta-Carotene. all-trans-Phytofluene + Acceptor <=> all-trans-zeta-Carotene + Reduced acceptor (R04787, EC 1.3.99.28, 1.3.99.29, 1.3.99.31). Catalysed by phytoene desaturase: DJ013_12905.
11) all-trans-zeta-Carotene <=> all-trans-Neurosporene. all-trans-zeta-Carotene + Reduced acceptor + Oxygen <=> all-trans-Neurosporene + 2 H2O + Acceptor (R04798, EC 1.3.99.26, 1.3.99.28, 1.3.99.31). Catalysed by phytoene desaturase: DJ013_12905.
12) all-trans-Neurosporene <=> Lycopene. all-trans-Neurosporene + Reduced acceptor + Oxygen <=> Lycopene + Acceptor + 2 H2O (R04800, EC 1.3.99.26, 1.3.99.31). Catalysed by phytoene desaturase: DJ013_12905.

Reaction sequence 16:
1) IMP <=> Xanthosine 5'-phosphate. IMP + NAD+ + H2O <=> Xanthosine 5'-phosphate + NADH + H+ (R01130, EC 1.1.1.205). Catalysed by IMP dehydrogenase: DJ013_06285.
2) Xanthosine 5'-phosphate <=> GMP. ATP + Xanthosine 5'-phosphate + Ammonia <=> AMP + Diphosphate + GMP (R01230, EC 6.3.5.2). Catalysed by GMP synthase (glutamine-hydrolysing): DJ013_09565. Alternatively: ATP + Xanthosine 5'-phosphate + L-Glutamine + H2O <=> AMP + Diphosphate + GMP + L-Glutamate (R01231, EC 6.3.5.2). Catalysed by GMP synthase (glutamine-hydrolysing): DJ013_09565.
3) GMP <=> GDP. ATP + GMP <=> ADP + GDP (R00332, EC 2.7.4.8). Catalysed by guanylate kinase: DJ013_13995.
4) GDP <=> GTP. ATP + GDP <=> ADP + GTP (R00330, EC 2.7.4.6). Catalysed by nucleoside-diphosphate kinase: DJ013_17240.

Reaction sequence 17:
1) UMP <=> UDP. ATP + UMP <=> ADP + UDP (R00158, EC 2.7.4.22). Catalysed by uridylate kinase: DJ013_14220.
2) UDP <=> UTP. ATP + UDP <=> ADP + UTP (R00156, EC 2.7.4.6). Catalysed by nucleoside-diphosphate kinase: DJ013_17240.
3) UTP <=> CTP. ATP + UTP + Ammonia <=> ADP + Orthophosphate + CTP (R00571, EC 6.3.4.2). Catalysed by CTP synthase: DJ013_11155. Alternatively: ATP + UTP + L-Glutamine + H2O <=> ADP + Orthophosphate + CTP + L-Glutamate (R00573, EC 6.3.4.2). Catalysed by CTP synthase: DJ013_11155.
4) CTP <=> CDP. ATP + CDP <=> ADP + CTP (R00570, EC 2.7.4.6). Catalysed by nucleoside-diphosphate kinase: DJ013_17240.

Reaction sequence 18:
1) L-Aspartate <=> Iminoaspartate. L-Aspartate + Oxygen <=> Iminoaspartate + Hydrogen peroxide (R00481, EC 1.4.3.16). Catalysed by L-aspartate oxidase: DJ013_07170.
2) Iminoaspartate <=> Quinolinate. Quinolinate + 2 H2O + Orthophosphate <=> Iminoaspartate + Glycerone phosphate (R04292, EC 2.5.1.72). Catalysed by quinolinate synthase: DJ013_17720.
3) Quinolinate <=> Nicotinate D-ribonucleotide. Nicotinate D-ribonucleotide + Diphosphate + CO2 <=> Quinolinate + 5-Phospho-alpha-D-ribose 1-diphosphate (R03348, EC 2.4.2.19). Catalysed by nicotinate-nucleotide pyrophosphorylase (carboxylating): nadC (DJ013_15910).
4) Nicotinate D-ribonucleotide <=> Deamino-NAD+. ATP + Nicotinate D-ribonucleotide <=> Diphosphate + Deamino-NAD+ (R03005, EC 2.7.7.18). Catalysed by nicotinate-nucleotide adenylyltransferase: DJ013_13990.
5) Deamino-NAD+ <=> NAD+. ATP + Deamino-NAD+ + L-Glutamine + H2O <=> AMP + Diphosphate + NAD+ + L-Glutamate (R00257, EC 6.3.5.1). Catalysed by NAD+ synthase (glutamine-hydrolysing): nadE (DJ013_09245).

Reaction sequence 19:
1) D-Fructose 6-phosphate + D-Glyceraldehyde 3-phosphate <=> D-Erythrose 4-phosphate + D-Xylulose 5-phosphate (R01067, EC 2.2.1.1). Catalysed by transketolase: DJ013_09725, DJ013_09730.
2) D-Erythrose 4-phosphate + D-Fructose 6-phosphate <=> Sedoheptulose 7-phosphate + D-Glyceraldehyde 3-phosphate. Sedoheptulose 7-phosphate + D-Glyceraldehyde 3-phosphate <=> D-Erythrose 4-phosphate + D-Fructose 6-phosphate (R08575, EC 2.2.1.2). Catalysed by transaldolase: fsa (DJ013_03705), fsa (DJ013_05445).
3) Sedoheptulose 7-phosphate + D-Glyceraldehyde 3-phosphate <=> D-Ribose 5-phosphate + D-Xylulose 5-phosphate (R01641, EC 2.2.1.1). Catalysed by transketolase: DJ013_09725, DJ013_09730.
4) D-Xylulose 5-phosphate <=> D-Ribulose 5-phosphate. D-Ribulose 5-phosphate <=> D-Xylulose 5-phosphate (R01529, EC 5.1.3.1). Catalysed by ribulose-phosphate 3-epimerase: DJ013_08625.
5) D-Ribulose 5-phosphate <=> D-Ribose 5-phosphate. D-Ribose 5-phosphate <=> D-Ribulose 5-phosphate (R01056, EC 5.3.1.6). Catalysed by ribose 5-phosphate isomerase B: rpiB (DJ013_13510).

Reaction sequence 20:
1) Pantothenate <=> D-4'-Phosphopantothenate. ATP + Pantothenate <=> ADP + D-4'-Phosphopantothenate (R03018, EC 2.7.1.33). Catalysed by type III pantothenate kinase: DJ013_03455, DJ013_13985.
2) D-4'-Phosphopantothenate <=> (R)-4'-Phosphopantothenoyl-L-cysteine. CTP + D-4'-Phosphopantothenate + L-Cysteine <=> CMP + Diphosphate + (R)-4'-Phosphopantothenoyl-L-cysteine (R04231, EC 6.3.2.5). Catalysed by phosphopantothenoylcysteine decarboxylase / phosphopantothenate---cysteine ligase: coaBC (DJ013_02380).
3) (R)-4'-Phosphopantothenoyl-L-cysteine <=> Pantetheine 4'-phosphate. (R)-4'-Phosphopantothenoyl-L-cysteine <=> Pantetheine 4'-phosphate + CO2 (R03269, EC 4.1.1.36). Catalysed by phosphopantothenoylcysteine decarboxylase / phosphopantothenate---cysteine ligase: coaBC.
4) Pantetheine 4'-phosphate <=> Dephospho-CoA. ATP + Pantetheine 4'-phosphate <=> Diphosphate + Dephospho-CoA (R03035, EC 2.7.7.3). Catalysed by pantetheine-phosphate adenylyltransferase: DJ013_12755.
5) Dephospho-CoA <=> CoA. ATP + Dephospho-CoA <=> ADP + CoA (R00130, EC 2.7.1.24). Catalysed by dephospho-CoA kinase: coaE (DJ013_00010).

Reaction sequence 21:
1) D-Galacturonate <=> D-Tagaturonate (R01983, EC 5.3.1.12). Catalysed by glucuronate isomerase: DJ013_05835.
2) D-Tagaturonate <=> D-Altronate. D-Altronate + NAD+ <=> D-Tagaturonate + NADH + H+ (R02555, EC 1.1.1.58). Catalysed by tagaturonate reductase: DJ013_05845, DJ013_17140.
3) D-Altronate <=> 2-Dehydro-3-deoxy-D-gluconate. D-Altronate <=> 2-Dehydro-3-deoxy-D-gluconate + H2O (R01540, EC 4.2.1.7). Catalysed by altronate hydrolase: DJ013_05840.
4) 2-Dehydro-3-deoxy-D-gluconate <=> 2-Dehydro-3-deoxy-6-phospho-D-gluconate. ATP + 2-Dehydro-3-deoxy-D-gluconate <=> ADP + 2-Dehydro-3-deoxy-6-phospho-D-gluconate (R01541, EC 2.7.1.45). Catalysed by 2-dehydro-3-deoxygluconokinase: DJ013_05830, DJ013_09530.
5) 2-Dehydro-3-deoxy-6-phospho-D-gluconate <=> Pyruvate + D-Glyceraldehyde 3-phosphate. 2-Dehydro-3-deoxy-6-phospho-D-gluconate <=> D-Glyceraldehyde 3-phosphate + Pyruvate (R05605, EC 4.1.2.14). Catalysed by 2-dehydro-3-deoxyphosphogluconate aldolase / (4S)-4-hydroxy-2-oxoglutarate aldolase: DJ013_00470, DJ013_05825, DJ013_14450, DJ013_16035.

Reaction sequence 22:
1) IMP <=> N6-(1,2-Dicarboxyethyl)-AMP. GTP + IMP + L-Aspartate <=> GDP + Orthophosphate + N6-(1,2-Dicarboxyethyl)-AMP (R01135, EC 6.3.4.4). Catalysed by adenylosuccinate synthase: DJ013_06435.
2) N6-(1,2-Dicarboxyethyl)-AMP <=> AMP. N6-(1,2-Dicarboxyethyl)-AMP <=> Fumarate + AMP (R01083, EC 4.3.2.2). Catalysed by adenylosuccinate lyase: DJ013_17865.
3) AMP <=> ADP. ATP + AMP <=> 2 ADP (R00127, EC 2.7.4.3). Catalysed by adenylate kinase: DJ013_21350.
4) ADP <=> ATP. ATP + NDP <=> ADP + Nucleoside triphosphate (R00331, EC 2.7.4.6). Catalysed by nucleoside-diphosphate kinase: DJ013_17240.

Reaction sequence 23:
1) D-Ribulose 5-phosphate <=> D-Arabinose 5-phosphate. D-Arabinose 5-phosphate <=> D-Ribulose 5-phosphate (R01530, EC 5.3.1.13). Catalysed by arabinose-5-phosphate isomerase: DJ013_07175.
2) D-Arabinose 5-phosphate <=> 3-Deoxy-D-manno-octulosonate 8-phosphate. 3-Deoxy-D-manno-octulosonate 8-phosphate + Orthophosphate <=> Phosphoenolpyruvate + D-Arabinose 5-phosphate + H2O (R03254, EC 2.5.1.55). Catalysed by 2-dehydro-3-deoxyphosphooctonate aldolase (KDO 8-P synthase): kdsA (DJ013_15270).
3) 3-Deoxy-D-manno-octulosonate 8-phosphate <=> 3-Deoxy-D-manno-octulosonate. 3-Deoxy-D-manno-octulosonate 8-phosphate + H2O <=> 3-Deoxy-D-manno-octulosonate + Orthophosphate (R03350, EC 3.1.3.45). Catalysed by 3-deoxy-D-manno-octulosonate 8-phosphate phosphatase (KDO 8-P phosphatase): DJ013_07950.
4) 3-Deoxy-D-manno-octulosonate <=> CMP-3-deoxy-D-manno-octulosonate. CTP + 3-Deoxy-D-manno-octulosonate <=> Diphosphate + CMP-3-deoxy-D-manno-octulosonate (R03351, EC 2.7.7.38). Catalysed by 3-deoxy-manno-octulosonate cytidylyltransferase (CMP-KDO synthetase): kdsB (DJ013_03725).

Reaction sequence 24:
1) Pyruvate <=> (R)-2-Methylmalate. Acetyl-CoA + Pyruvate + H2O <=> (R)-2-Methylmalate + CoA (R07399, EC 2.3.3.21). Catalysed by (R)-citramalate synthase: DJ013_16905.
2) (R)-2-Methylmalate <=> 2-Methylmaleate. (R)-2-Methylmalate <=> 2-Methylmaleate + H2O (R03896, EC 4.2.1.35). Catalysed by 3-isopropylmalate/(R)-2-methylmalate dehydratase large subunit: leuC (DJ013_16915); 3-isopropylmalate/(R)-2-methylmalate dehydratase small subunit: leuD (DJ013_16910).
3) 2-Methylmaleate <=> D-erythro-3-Methylmalate. 2-Methylmaleate + H2O <=> D-erythro-3-Methylmalate (R03898, EC 4.2.1.35). Catalysed by 3-isopropylmalate/(R)-2-methylmalate dehydratase large subunit: leuC; 3-isopropylmalate/(R)-2-methylmalate dehydratase small subunit: leuD.
4) D-erythro-3-Methylmalate <=> 2-Oxobutanoate. 2-Oxobutanoate + CO2 + NADH + H+ <=> D-erythro-3-Methylmalate + NAD+ (R00994, EC 1.1.1.85). Catalysed by 3-isopropylmalate dehydrogenase: leuB (DJ013_16900).

Reaction sequence 25:
1) Glycine + Lipoylprotein <=> [Protein]-S8-aminomethyldihydrolipoyllysine + CO2 (R03425, EC 1.4.4.2). Catalysed by glycine cleavage system P protein (glycine dehydrogenase): gcvP (DJ013_21305).
2) [Protein]-S8-aminomethyldihydrolipoyllysine + Tetrahydrofolate <=> Dihydrolipoylprotein + 5,10-Methylenetetrahydrofolate + Ammonia (R04125, EC 2.1.2.10). Catalysed by glycine cleavage system T protein (aminomethyltransferase): gcvT (DJ013_17080).
3) Dihydrolipoylprotein <=> Lipoylprotein. Dihydrolipoylprotein + NAD+ <=> Lipoylprotein + NADH + H+ (R03815, EC 1.8.1.4). Catalysed by dihydrolipoyl dehydrogenase: lpdA.
4) From the substrate of step 2: Glycine + Tetrahydrofolate <=> Ammonia + 5,10-Methylenetetrahydrofolate. Glycine + Tetrahydrofolate + NAD+ <=> 5,10-Methylenetetrahydrofolate + Ammonia + CO2 + NADH + H+ (R01221, EC 1.4.1.27). Catalysed by glycine cleavage system P protein (glycine dehydrogenase): gcvP; dihydrolipoyl dehydrogenase: lpdA; glycine cleavage system T protein (aminomethyltransferase): gcvT; glycine cleavage system H protein: gcvH (DJ013_11035).

Reaction sequence 26:
1) 3-Methyl-2-oxobutanoic acid + Acetyl-CoA <=> alpha-Isopropylmalate. alpha-Isopropylmalate + CoA <=> Acetyl-CoA + 3-Methyl-2-oxobutanoic acid + H2O (R01213, EC 2.3.3.13). Catalysed by 2-isopropylmalate synthase: leuA (DJ013_02175), DJ013_15430.
2) alpha-Isopropylmalate => (2R,3S)-3-Isopropylmalate. alpha-Isopropylmalate <=> 2-Isopropylmaleate + H2O (R03968, EC 4.2.1.33). Catalysed by 3-isopropylmalate/(R)-2-methylmalate dehydratase large subunit: leuC; 3-isopropylmalate/(R)-2-methylmalate dehydratase small subunit: leuD. Then: (2R,3S)-3-Isopropylmalate <=> 2-Isopropylmaleate + H2O (R04001, EC 4.2.1.33). Catalysed by 3-isopropylmalate/(R)-2-methylmalate dehydratase large subunit: leuC; 3-isopropylmalate/(R)-2-methylmalate dehydratase small subunit: leuD.
3) (2R,3S)-3-Isopropylmalate <=> 4-Methyl-2-oxopentanoate. (2R,3S)-3-Isopropylmalate + NAD+ <=> (2S)-2-Isopropyl-3-oxosuccinate + NADH + H+ (R04426, EC 1.1.1.85). Catalysed by 3-isopropylmalate dehydrogenase: leuB. Then: 4-Methyl-2-oxopentanoate + CO2 <=> (2S)-2-Isopropyl-3-oxosuccinate (R01652). Non-enzymatic.

Reaction sequence 27 (genes listed for only part of it):
1) Acetyl-CoA <=> Malonyl-CoA. ATP + Acetyl-CoA + HCO3- <=> ADP + Orthophosphate + Malonyl-CoA (R00742, EC 6.4.1.2). Catalysed by acetyl-CoA carboxylase, biotin carboxylase subunit: accC (DJ013_13950); acetyl-CoA carboxylase carboxyl transferase subunit alpha: DJ013_10975; acetyl-CoA carboxylase carboxyl transferase subunit beta: DJ013_16885; acetyl-CoA carboxylase biotin carboxyl carrier protein: accB (DJ013_13955).
2) Malonyl-CoA <=> Malonyl-[acyl-carrier protein]. Malonyl-CoA + Acyl-carrier protein <=> CoA + Malonyl-[acyl-carrier protein] (R01626, EC 2.3.1.39). Catalysed by [acyl-carrier-protein] S-malonyltransferase: fabD (DJ013_19410).
3) From the substrate of step 1: Acetyl-CoA <=> Acetyl-[acyl-carrier protein]. Reaction R01624. No gene is listed for this step.
4) Acetyl-[acyl-carrier protein] + Malonyl-[acyl-carrier protein] <=> Acetoacetyl-[acp]. Reaction R04355 (DJ013_13725, DJ013_13750, DJ013_13710, fabF), as in step 1 of reaction sequence 1.
Alternative to steps 3-4: Acetyl-CoA + Malonyl-[acyl-carrier protein] <=> Acetoacetyl-[acp]. Acetyl-CoA + Malonyl-[acyl-carrier protein] <=> Acetoacetyl-[acp] + CoA + CO2 (R10707, EC 2.3.1.180). Catalysed by 3-oxoacyl-[acyl-carrier-protein] synthase III: DJ013_13965, DJ013_14915, DJ013_17485, DJ013_17490.

Reaction sequence 28:
1) D-Glucose 1-phosphate <=> dTDP-glucose. dTTP + D-Glucose 1-phosphate <=> Diphosphate + dTDP-glucose (R02328, EC 2.7.7.24). Catalysed by glucose-1-phosphate thymidylyltransferase: rfbA (DJ013_07935).
2) dTDP-glucose <=> dTDP-4-oxo-6-deoxy-D-glucose. dTDP-glucose <=> dTDP-4-oxo-6-deoxy-D-glucose + H2O (R06513, EC 4.2.1.46). Catalysed by dTDP-glucose 4,6-dehydratase: DJ013_04500, rfbB (DJ013_07930).
3) dTDP-4-oxo-6-deoxy-D-glucose <=> dTDP-4-dehydro-beta-L-rhamnose (R06514, EC 5.1.3.13). Catalysed by dTDP-4-dehydrorhamnose 3,5-epimerase: rfbC (DJ013_21255), rfbC (DJ013_21665).
4) dTDP-4-dehydro-beta-L-rhamnose <=> dTDP-L-rhamnose. dTDP-L-rhamnose + NADP+ <=> dTDP-4-dehydro-beta-L-rhamnose + NADPH + H+ (R02777, EC 1.1.1.133). Catalysed by dTDP-4-dehydrorhamnose reductase: DJ013_09155.

Reaction sequence 29:
1) Octanoyl-[acp] <=> [Lipoyl-carrier protein E2]-N6-octanoyl-L-lysine. Octanoyl-[acp] + Lipoyl-carrier protein E2 <=> [Lipoyl-carrier protein E2]-N6-octanoyl-L-lysine + Acyl-carrier protein (R12427, EC 2.3.1.181). Catalysed by lipoyl(octanoyl) transferase: DJ013_17220.
2) [Lipoyl-carrier protein E2]-N6-octanoyl-L-lysine <=> Enzyme N6-(dihydrolipoyl)lysine. [Lipoyl-carrier protein E2]-N6-octanoyl-L-lysine + [Fe-S] cluster scaffold protein carrying a [4Fe-4S]2+ cluster + 2 S-Adenosyl-L-methionine + 2 Reduced [2Fe-2S] ferredoxin + 8 H+ <=> Enzyme N6-(dihydrolipoyl)lysine + [Fe-S] cluster scaffold protein + 2 Hydrogen sulfide + 4 Fe2+ + 2 L-Methionine + 2 5'-Deoxyadenosine + 2 Oxidized [2Fe-2S] ferredoxin (R12423, EC 2.8.1.8). Catalysed by lipoyl synthase: lipA (DJ013_06495).
3) From the substrate of step 1: Octanoyl-[acp] <=> [Glycine cleavage system H]-N6-octanoyl-L-lysine. Octanoyl-[acp] + Glycine cleavage system H <=> [Glycine cleavage system H]-N6-octanoyl-L-lysine + Acyl-carrier protein (R12428, EC 2.3.1.181). Catalysed by lipoyl(octanoyl) transferase: DJ013_17220.
4) [Glycine cleavage system H]-N6-octanoyl-L-lysine <=> Dihydrolipoylprotein. [Glycine cleavage system H]-N6-octanoyl-L-lysine + [Fe-S] cluster scaffold protein carrying a [4Fe-4S]2+ cluster + 2 S-Adenosyl-L-methionine + 2 Reduced [2Fe-2S] ferredoxin + 8 H+ <=> Dihydrolipoylprotein + [Fe-S] cluster scaffold protein + 2 Hydrogen sulfide + 4 Fe2+ + 2 L-Methionine + 2 5'-Deoxyadenosine + 2 Oxidized [2Fe-2S] ferredoxin (R12424, EC 2.8.1.8). Catalysed by lipoyl synthase: lipA.

Reaction sequence 30:
1) UDP-N-acetyl-alpha-D-glucosamine <=> UDP-2-acetamido-2,6-dideoxy-beta-L-arabino-hexos-4-ulose. UDP-N-acetyl-alpha-D-glucosamine <=> UDP-2-acetamido-2,6-dideoxy-beta-L-arabino-hexos-4-ulose + H2O (R09697, EC 4.2.1.115). Catalysed by UDP-N-acetylglucosamine 4,6-dehydratase: DJ013_17365.
2) UDP-2-acetamido-2,6-dideoxy-beta-L-arabino-hexos-4-ulose <=> UDP-2-acetamido-2,6-dideoxy-beta-L-lyxo-4-hexulose (R12553, EC 1.1.1.367). Catalysed by UDP-2-acetamido-2,6-beta-L-arabino-hexul-4-ose reductase: DJ013_17375.
3) UDP-2-acetamido-2,6-dideoxy-beta-L-lyxo-4-hexulose <=> UDP-2-acetamido-2,6-dideoxy-beta-L-talose. UDP-2-acetamido-2,6-dideoxy-beta-L-lyxo-4-hexulose + NADPH + H+ <=> UDP-2-acetamido-2,6-dideoxy-beta-L-talose + NADP+ (R12552, EC 1.1.1.367). Catalysed by UDP-2-acetamido-2,6-beta-L-arabino-hexul-4-ose reductase: DJ013_17375.
4) UDP-2-acetamido-2,6-dideoxy-beta-L-talose <=> UDP-N-acetyl-beta-L-fucosamine (R10676, EC 5.1.3.28). Catalysed by UDP-N-acetyl-L-fucosamine synthase: DJ013_17380.

Reaction sequence 31:
1) Dimethylallyl diphosphate + Isopentenyl diphosphate <=> Geranyl diphosphate. Dimethylallyl diphosphate + Isopentenyl diphosphate <=> Diphosphate + Geranyl diphosphate (R01658, EC 2.5.1.1). Catalysed by geranylgeranyl diphosphate synthase, type II: DJ013_16040.
2) Geranyl diphosphate + Isopentenyl diphosphate <=> trans,trans-Farnesyl diphosphate. Geranyl diphosphate + Isopentenyl diphosphate <=> Diphosphate + trans,trans-Farnesyl diphosphate (R02003, EC 2.5.1.10). Catalysed by geranylgeranyl diphosphate synthase, type II: DJ013_16040.
3) trans,trans-Farnesyl diphosphate + Isopentenyl diphosphate <=> Geranylgeranyl diphosphate. trans,trans-Farnesyl diphosphate + Isopentenyl diphosphate <=> Diphosphate + Geranylgeranyl diphosphate (R02061, EC 2.5.1.29). Catalysed by geranylgeranyl diphosphate synthase, type II: DJ013_16040.

Reaction sequence 32:
1) L-Glutamate <=> L-Glutamyl 5-phosphate. ATP + L-Glutamate <=> ADP + L-Glutamyl 5-phosphate (R00239, EC 2.7.2.11). Catalysed by glutamate 5-kinase: proB (DJ013_08420), proB (DJ013_12385).
2) L-Glutamyl 5-phosphate <=> L-Glutamate 5-semialdehyde. L-Glutamate 5-semialdehyde + Orthophosphate + NADP+ <=> L-Glutamyl 5-phosphate + NADPH + H+ (R03313, EC 1.2.1.41). Catalysed by glutamate-5-semialdehyde dehydrogenase: DJ013_19150.
3) L-Glutamate 5-semialdehyde <=> (S)-1-Pyrroline-5-carboxylate. L-Glutamate 5-semialdehyde <=> (S)-1-Pyrroline-5-carboxylate + H2O (R03314). Non-enzymatic.
4) (S)-1-Pyrroline-5-carboxylate <=> L-Proline. L-Proline + NADP+ <=> (S)-1-Pyrroline-5-carboxylate + NADPH + H+ (R01251, EC 1.5.1.2). Catalysed by pyrroline-5-carboxylate reductase: proC (DJ013_11270).

Reaction sequence 33:
1) Phosphatidate <=> CDP-diacylglycerol. CTP + Phosphatidate <=> Diphosphate + CDP-diacylglycerol (R01799, EC 2.7.7.41). Catalysed by phosphatidate cytidylyltransferase: DJ013_21435.
2) CDP-diacylglycerol <=> Phosphatidylserine. CDP-diacylglycerol + L-Serine <=> CMP + Phosphatidylserine (R01800, EC 2.7.8.8). Catalysed by CDP-diacylglycerol---serine O-phosphatidyltransferase: pssA (DJ013_06925).
3) Phosphatidylserine <=> Phosphatidylethanolamine. Phosphatidylserine <=> Phosphatidylethanolamine + CO2 (R02055, EC 4.1.1.65). Catalysed by phosphatidylserine decarboxylase: DJ013_15825.

Reaction sequence 34:
1) D-Fructose 6-phosphate <=> D-Mannose 6-phosphate. D-Mannose 6-phosphate <=> D-Fructose 6-phosphate (R00772, EC 5.3.1.8). Catalysed by mannose-6-phosphate isomerase: DJ013_14610.
2) D-Mannose 6-phosphate <=> D-Mannose 1-phosphate (R01818, EC 5.4.2.8). Catalysed by phosphomannomutase: glmM (DJ013_14600).
3) D-Mannose 1-phosphate <=> GDP-mannose. GTP + D-Mannose 1-phosphate <=> Diphosphate + GDP-mannose (R00885, EC 2.7.7.13). Catalysed by mannose-1-phosphate guanylyltransferase: DJ013_16170.

Reaction sequence 35:
1) Acetyl-CoA <=> Acetyl phosphate. Acetyl-CoA + Orthophosphate <=> CoA + Acetyl phosphate (R00230, EC 2.3.1.8). Catalysed by phosphate acetyltransferase: DJ013_02685.
2) Acetyl phosphate <=> Acetate. ATP + Acetate <=> ADP + Acetyl phosphate (R00315, EC 2.7.2.1). Catalysed by acetate kinase: DJ013_02690.

Name of this pathway: Metabolic pathways - Arcticibacterium luteifluviistationis
KEGG pathway als01100
